# Biosynthesis of cofactors - Desulfitobacterium elongatum NIT-TF6
KEGG pathway delo01240
Organism: Desulfitobacterium elongatum NIT-TF6
Projected from a reference pathway through KEGG orthologs, so not all of it need apply to this organism.
Only part of this genome's gene assignments is listed here.
Class: Pathway map

[Heme biosynthesis, archaea, siroheme => heme (module M00847, partly present)]
1. Siroheme => 12,18-Didecarboxysiroheme. Reaction R12000.
2. 12,18-Didecarboxysiroheme <=> Fe-coproporphyrin III (R12001). Catalysed by Fe-coproporphyrin III synthase: nirJ1 (DESULF6_18630).
3. Fe-coproporphyrin III => Heme. Fe-coproporphyrin III + 2 S-Adenosyl-L-methionine <=> Heme + 2 CO2 + 2 5'-Deoxyadenosine + 2 L-Methionine (R12002, EC 1.3.98.6). Catalysed by AdoMet-dependent heme synthase: nirJ2 (DESULF6_18650).

[Further reactions]
  Uroporphyrinogen III => Precorrin 2. 2 S-Adenosyl-L-methionine + Uroporphyrinogen III <=> 2 S-Adenosyl-L-homocysteine + Precorrin 2 (R03194, EC 2.1.1.107). Catalysed by uroporphyrinogen III methyltransferase / synthase: cobA (DESULF6_18620).
  Cobalt-sirohydrochlorin => Cobalt-factor III. Cobalt-sirohydrochlorin + S-Adenosyl-L-methionine <=> Cobalt-factor III + S-Adenosyl-L-homocysteine (R05808, EC 2.1.1.151). Catalysed by precorrin-2/cobalt-factor-2 C20-methyltransferase: cobI (DESULF6_36070).
  Cobalt-factor III => Cobalt-precorrin 4. S-Adenosyl-L-methionine + Cobalt-factor III + Reduced acceptor <=> S-Adenosyl-L-homocysteine + Cobalt-precorrin 4 + Acceptor (R11580, EC 2.1.1.272). Catalysed by precorrin-3B C17-methyltransferase / cobalt-factor III methyltransferase: cobJ (DESULF6_36040).
  Precorrin 2 => Precorrin 3A. S-Adenosyl-L-methionine + Precorrin 2 <=> S-Adenosyl-L-homocysteine + Precorrin 3A + H+ (R03948, EC 2.1.1.130). Catalysed by precorrin-2/cobalt-factor-2 C20-methyltransferase: cobI.
  Precorrin 3B => Precorrin 4. S-Adenosyl-L-methionine + Precorrin 3B <=> S-Adenosyl-L-homocysteine + Precorrin 4 (R05180, EC 2.1.1.131). Catalysed by precorrin-3B C17-methyltransferase / cobalt-factor III methyltransferase: cobJ.
  L-Glutamate => L-Glutamyl-tRNA(Glu). tRNA(Glu) + L-Glutamate + ATP <=> L-Glutamyl-tRNA(Glu) + Diphosphate + AMP (R05578, EC 6.1.1.24). Catalysed by nondiscriminating glutamyl-tRNA synthetase: gltX (DESULF6_42370).
  L-Glutamyl-tRNA(Glu) => (S)-4-Amino-5-oxopentanoate. L-Glutamyl-tRNA(Glu) + NADPH + H+ <=> (S)-4-Amino-5-oxopentanoate + tRNA(Glu) + NADP+ (R04109, EC 1.2.1.70). Catalysed by glutamyl-tRNA reductase: hemA (DESULF6_18600).
  Hydroxymethylbilane => Uroporphyrinogen III. Hydroxymethylbilane <=> Uroporphyrinogen III + H2O (R03165, EC 4.2.1.75). Catalysed by uroporphyrinogen III methyltransferase / synthase: cobA.
  Malonyl-[acp] methyl ester => 3-Ketoglutaryl-[acp] methyl ester. Malonyl-[acp] methyl ester + Malonyl-[acyl-carrier protein] <=> 3-Ketoglutaryl-[acp] methyl ester + CO2 + Acyl-carrier protein (R10115, EC 2.3.1.179). Catalysed by 3-oxoacyl-[acyl-carrier-protein] synthase II: fabF (DESULF6_12170).
  Glutaryl-[acp] methyl ester => 3-Ketopimeloyl-[acp] methyl ester. Glutaryl-[acp] methyl ester + Malonyl-[acyl-carrier protein] <=> 3-Ketopimeloyl-[acp] methyl ester + CO2 + Acyl-carrier protein (R10119, EC 2.3.1.179). Catalysed by 3-oxoacyl-[acyl-carrier-protein] synthase II: fabF.
  L-Tyrosine => Iminoglycine. L-Tyrosine + S-Adenosyl-L-methionine + Reduced acceptor <=> Iminoglycine + 4-Cresol + 5'-Deoxyadenosine + L-Methionine + Acceptor (R10246, EC 4.1.99.19). Catalysed by 2-iminoacetate synthase: hydG (DESULF6_18260).
  Deamino-NAD+ => NAD+. ATP + Deamino-NAD+ + Ammonia <=> AMP + Diphosphate + NAD+ (R00189, EC 6.3.1.5). Catalysed by NAD+ synthase: nadE (DESULF6_40980).
  L-Glutamine => Carbamoyl phosphate. 2 ATP + L-Glutamine + HCO3- + H2O <=> 2 ADP + Orthophosphate + L-Glutamate + Carbamoyl phosphate (R00575, EC 6.3.5.5). Catalysed by carbamoyl-phosphate synthase small subunit: carA_1 (DESULF6_11360).
  Carbamoyl phosphate => N-Carbamoyl-L-aspartate. Carbamoyl phosphate + L-Aspartate <=> Orthophosphate + N-Carbamoyl-L-aspartate (R01397, EC 2.1.3.2). Catalysed by aspartate carbamoyltransferase catalytic subunit: DESULF6_11340.
  Orotate + 5-Phospho-alpha-D-ribose 1-diphosphate => Orotidine 5'-phosphate. Orotidine 5'-phosphate + Diphosphate <=> Orotate + 5-Phospho-alpha-D-ribose 1-diphosphate (R01870, EC 2.4.2.10). Catalysed by orotate phosphoribosyltransferase: pyrE (DESULF6_11410).
  D-Ribose 5-phosphate + D-Glyceraldehyde 3-phosphate + L-Glutamine => Pyridoxal phosphate. D-Ribose 5-phosphate + D-Glyceraldehyde 3-phosphate + L-Glutamine <=> Pyridoxal phosphate + L-Glutamate + 3 H2O + Orthophosphate (R10089, EC 4.3.3.6). Catalysed by pyridoxal 5'-phosphate synthase pdxS subunit: pdxS_1 (DESULF6_35690), pdxS_2 (DESULF6_44370).
  L-Methionine => S-Adenosyl-L-methionine. Orthophosphate + Diphosphate + S-Adenosyl-L-methionine <=> ATP + L-Methionine + H2O (R00177, EC 2.5.1.6). Catalysed by S-adenosylmethionine synthetase: metK (DESULF6_11650).
